Lactobacillus parabuchneri DSM 5707 = NBRC 107865 (Tjmoutinho/Lactobacillus): Ether lipid metabolism
Organism: Lentilactobacillus parabuchneri DSM 5707 = NBRC 107865
4 reactions and 2 genes.
The model file names no subsystems; reactions are grouped by the subsystem or pathway that their identifiers have in BiGG, VMH, KEGG or MetaCyc, so a group may be only a fragment of its pathway.

1. rxn07266, EC 2.7.8.2
   CDPcholine + 1-Alkyl-2-acylglycerol <=> CMP + H+ + 1-Radyl-2-acyl-sn-glycero-3-phosphocholine  (cytosol)
   Genes: 1423784_._5_._peg_._1051

2. rxn07261, EC 2.7.8.1
   CMP + 2 H+ + Plasmenylethanolamine <=> CDPethanolamine + 1-Alkenyl-2-acylglycerol  (cytosol)
   Genes: 1423784_._5_._peg_._985

3. CDPethanolamine:1-alkyl-2-acylglycerol ethanolaminephosphotransferase, EC 2.7.8.1
   CDPethanolamine + 1-Alkyl-2-acylglycerol <=> CMP + 2 H+ + 1-Alkyl-2-acylglycerophosphoethanolamine  (cytosol)
   Genes: 1423784_._5_._peg_._985

4. CDP-choline:1-alkyl-2-acetylglycerol cholinephosphotransferase, EC 2.7.8.2
   CDPcholine + 1-Alkyl-2-acetyl-sn-glycerol <=> CMP + H+ + 2-Acetyl-1-alkyl-sn-glycero-3-phosphocholine  (cytosol)
   Genes: 1423784_._5_._peg_._1051